Vitamin B6 metabolism in Klebsiella pneumoniae subsp. pneumoniae MGH 78578
Subsystem of Klebsiella pneumoniae MGH 78578 (ModelSEED/ProjectNotebooks), a genome-scale metabolic model of Klebsiella pneumoniae subsp. pneumoniae MGH 78578. It holds 11 reactions and 10 genes.
The model file names no subsystems; reactions are grouped by the subsystem or pathway that their identifiers have in BiGG, VMH, KEGG or MetaCyc, so a group may be only a fragment of its pathway.

- ATP + PM <-> Pyridoxamine phosphate + ADP in the cytosol. ATP:pyridoxal 5'-phosphotransferase (EC 2.7.1.35), encoded by peg_2772 or peg_1986.
- O2 + Pyridoxamine phosphate + H2O -> NH3 + H2O2 + Pyridoxal phosphate in the cytosol. Pyridoxamine-5'-phosphate:oxygen oxidoreductase (deaminating) (EC 1.4.3.5), encoded by peg_1988.
- ATP + Pyridoxal <-> ADP + Pyridoxal phosphate in the cytosol. ATP:pyridoxal 5'-phosphotransferase (EC 2.7.1.35), encoded by peg_2772 or peg_1986.
- NAD + 4-(Phosphonooxy)-threonine <-> 2-Amino-3-oxo-4-phosphonooxybutyrate + NADH + H+ in the cytosol. NAD-dependent threonine 4-phosphate dehydrogenase (EC 1.1.1.262), encoded by peg_1138 or peg_49.
- 2-Amino-3-oxo-4-phosphonooxybutyrate + H+ -> CO2 + 3-Amino-2-oxopropyl phosphate in the cytosol. rxn05116, spontaneous (no gene).
- NAD + H2O + D-Erythrose4-phosphate <-> 4-Phosphoerythronate + NADH + 2 H+ in the cytosol. D-erythrose 4-phosphate:NAD+ oxidoreductase (EC 1.2.1.72), encoded by peg_1216 or peg_1727.
- ATP + Pyridoxol <-> Pyridoxine phosphate + ADP in the cytosol. ATP:pyridoxal 5'-phosphotransferase (EC 2.7.1.-, 2.7.1.35), encoded by peg_2772 or peg_1986.
- O2 + Pyridoxine phosphate -> H2O2 + Pyridoxal phosphate in the cytosol. Pyridoxine 5-phosphate:oxygen oxidoreductase (deaminating) (EC 1.4.3.5), encoded by peg_1988.
- Glyceraldehyde3-phosphate + D-Ribulose5-phosphate + L-Glutamine -> L-Glutamate + Phosphate + 2 H+ + 3 H2O + Pyridoxal phosphate in the cytosol. rxn05144, encoded by GAP.
- 4-(Phosphonooxy)-threonine + 2-Oxoglutarate <-> 2-Oxo-3-hydroxy-4-phosphobutanoate + L-Glutamate in the cytosol. O-Phospho-4-hydroxy-L-threonine:2-oxoglutarate aminotransferase (EC 2.6.1.52), encoded by peg_952.
- 4-(Phosphonooxy)-threonine + H2O -> 4-Hydroxy-L-threonine + Phosphate + H+ in the cytosol. O-Phospho-4-hydroxy-L-threonine phospho-lyase (adding water) (EC 4.2.3.1), encoded by peg_4.

Genes: peg_2772, peg_1986, peg_1138, peg_49, peg_1216, peg_1727, GAP, peg_4, peg_952, peg_1988